SRR9222180.asm1 (Gibbons-Lab/2021_microbiome_course_data): Amino acids and related molecules
Organism: an organism or community that the file does not name
21 reactions and 15 genes.
The model file names no subsystems; reactions are grouped by the subsystem or pathway that their identifiers have in BiGG, VMH, KEGG or MetaCyc, so a group may be only a fragment of its pathway.

1. Acetylornithine deacetylase, EC 3.5.1.14, 3.5.1.16
   N2-Acetyl-L-ornithine + H2O => Acetate + L Ornithine  (cytosol)
   Genes: k141_946_1
   Rhea 15941, 15942; KEGG R00669; MetaNetX MNXR95377

2. N6 acetyl LL 2 6 diaminoheptanedioate amidohydrolase
   N6 Acetyl LL 2 6 diaminopimelate + H2O <=> LL-2,6-Diaminoheptanedioate + Acetate  (cytosol)
   Genes: k141_338_21
   MetaNetX MNXR95477

3. Ornithine carbamoyltransferase, EC 2.1.3.3
   Carbamoyl phosphate + L Ornithine <=> L-Citrulline + H+ + Phosphate  (cytosol)
   Genes: k141_27_8 or k141_400_62
   Rhea 19513, 19514; KEGG R01398; MetaNetX MNXR102137

4. Ornithine transacetylase, EC 2.3.1.35
   N2-Acetyl-L-ornithine + L-Glutamate <=> N-Acetyl-L-glutamate + L Ornithine  (cytosol)
   Genes: k141_556_5
   Rhea 15349, 15350; KEGG R02282; MetaNetX MNXR102221

5. Tetrahydrodipicolinate acetyltransferase, EC 2.3.1.-, 2.3.1.89
   Acetyl-CoA + H2O + 2,3,4,5-Tetrahydrodipicolinate <=> N Acetyl L 2 amino 6 oxopimelate + CoA  (cytosol)
   Rhea 13085, 13086; KEGG R04364; MetaNetX MNXR95864

6. Acetyl L L diaminopimelate aminotransferase
   N Acetyl L 2 amino 6 oxopimelate + L-Glutamate => N6 Acetyl LL 2 6 diaminopimelate + 2-Oxoglutarate  (cytosol)
   Genes: k141_552_14
   MetaNetX MNXR95903

7. Histidinol phosphate transaminase, EC 2.6.1.9
   L-Glutamate + 3-(Imidazol-4-yl)-2-oxopropyl phosphate <=> 2-Oxoglutarate + L-Histidinol phosphate  (cytosol)
   Genes: k141_400_31 or k141_403_45
   Rhea 23744, 23745; KEGG R03243; MetaNetX MNXR95852

8. Dihydroxy acid dehydratase  2 3 dihydroxy 3 methylpentanoate
   (R)-2,3-Dihydroxy-3-methylpentanoate => R 2 Oxo 3 methylpentanoate + H2O  (cytosol)
   Genes: k141_800_58
   MetaNetX MNXR97360

9. Isoleucine dehydrogenase, EC 1.4.1.20, 1.4.1.9
   H2O + L-Isoleucine + NAD+ <=> R 2 Oxo 3 methylpentanoate + H+ + NADH + Ammonium  (cytosol)
   MetaNetX MNXR100816

10. Formimidoylglutamase, EC 3.5.3.8
   N-Formimidoyl-L-glutamate + H2O => Formamide + L-Glutamate  (cytosol)
   Rhea 22492, 22493; KEGG R02285; MetaNetX MNXR99593

11. Gamma glutamyltransferase, EC 3.4.19.13
   Reduced glutathione + H2O <=> Cys Gly + L-Glutamate  (extracellular space)
   Genes: k141_288_60
   Rhea 28807, 28808; KEGG R00494; MetaNetX MNXR100136

12. 3 hydroxyisobutyrate dehydrogenase
   3-Hydroxy-2-methylpropanoate + NAD+ => 2-Methyl-3-oxopropanoate + H+ + NADH  (cytosol)
   Genes: k141_818_4
   MetaNetX MNXR100632

13. Imidazole glycerol 3 phosphate synthase, EC 2.4.2.-, 4.1.3.-
   L-Glutamine + 5-[(5-phospho-1-deoxyribulos-1-ylamino)methylideneamino]-1-(5-phosphoribosyl)imidazole-4-carboxamide => 5-Amino-1-(5-Phospho-D-ribosyl)imidazole-4-carboxamide + D-erythro-1-(Imidazol-4-yl)glycerol 3-phosphate + L-Glutamate + H+  (cytosol)
   Genes: k141_403_47
   Rhea 24793, 24794; KEGG R04558; MetaNetX MNXR100811

14. Imidazoleglycerol phosphate dehydratase, EC 4.2.1.19
   D-erythro-1-(Imidazol-4-yl)glycerol 3-phosphate => H2O + 3-(Imidazol-4-yl)-2-oxopropyl phosphate  (cytosol)
   Genes: k141_403_44
   Rhea 11040, 11041; KEGG R03457; MetaNetX MNXR100813

15. L methionine R oxide reductase  trdrd
   L methionine R oxide + Reduced thioredoxin => H2O + L-Methionine + Oxidized thioredoxin  (cytosol)
   MetaNetX MNXR101485

16. L methionine S oxide reductase  trdrd, EC 1.8.4.13, 1.8.4.14
   L Methionine S oxide + Reduced thioredoxin => H2O + L-Methionine + Oxidized thioredoxin  (cytosol)
   KEGG R02025; MetaNetX MNXR101484

17. Phosphoribosyl AMP cyclohydrolase, EC 3.5.4.19
   H2O + 1-(5-Phosphoribosyl)-AMP => 1-(5-Phosphoribosyl)-5-[(5-phosphoribosylamino)methylideneamino]imidazole-4-carboxamide  (cytosol)
   Genes: k141_403_48
   Rhea 20049, 20050; KEGG R04037; MetaNetX MNXR103154

18. 5 deoxyribos 5 ylhomocysteinase, EC 4.4.1.21
   H2O + S-Ribosyl-L-homocysteine => L-Homocysteine + D-Ribose  (cytosol)
   MetaNetX MNXR104027

19. Sulfinoalanine decarboxylase, EC 4.1.1.15, 4.1.1.29
   L-Cysteate + H+ => CO2 + Taurine  (cytosol)
   Rhea 25221, 25222; KEGG R01682; MetaNetX MNXR101032

20. Tryptophanase  L cysteine, EC 4.4.1.1, 4.4.1.28, 4.4.1.8
   L-Cysteine + H2O => Hydrogen sulfide + Ammonium + Pyruvate  (cytosol)
   Genes: k141_775_4
   Rhea 24931, 24932; KEGG R00782; MetaNetX MNXR96994

21. 2 keto 4 methylthiobutyrate transamination
   2-keto-4-methylthiobutyrate + L-Aspartate => L-Methionine + Oxaloacetate  (cytosol)
   Genes: k141_552_14
   MetaNetX MNXR105129